bg11-EX_photon_e478.046-treatment_5h_37.5Context_Model (extrevaro/e-merlin): Fatty acid biosynthesis
Organism: an organism or community that the file does not name
30 reactions and 9 genes.
The model file names no subsystems; reactions are grouped by the subsystem or pathway that their identifiers have in BiGG, VMH, KEGG or MetaCyc, so a group may be only a fragment of its pathway.

reaction | equation | compartment | EC | gene rule | PMID
Stearoyl-CoA desaturase (delta-9 desaturase) | 2 H+ + O2 + Octadecanoyl-ACP (n-C18:0ACP) + 2 Reduced ferredoxin => 2 H2O + Cis-octadec-9-enoyl-[acyl-carrier protein] (n-C18 1) + 2 Oxidized ferredoxin | cytosol | - | SGL_RS15040 | -
1-octadec-enoyl-sn-glycerol 3-phosphate O-acyltransferase (n-C18 1) | 1-octadec-9-enoyl-sn-glycerol 3-phosphate + Cis-octadec-9-enoyl-[acyl-carrier protein] (n-C18 1) => Acyl carrier protein + 1,2-dioctadec-9-enoyl-sn-glycerol 3-phosphate | cytosol | - | SGL_RS12400 | -
CDP-diacylglycerol synthetase (n-C18 1) | H+ + 1,2-dioctadec-9-enoyl-sn-glycerol 3-phosphate + CTP C9H12N3O14P3 => Diphosphate + CDP-1,2-dioctadec-9-enoylglycerol | cytosol | - | SGL_RS07110 | -
Phosphatidylglycerol synthase (n-C18 1) | CDP-1,2-dioctadec-9-enoylglycerol + Glycerol 3-phosphate => H+ + CMP C9H12N3O8P + Phosphatidylglycerophosphate (dioctadec-9-enoyl, n-C18 1) | cytosol | - | SGL_RS11680 | -
Phosphatidylglycerol phosphate phosphatase (n-C18 1) | H2O + Phosphatidylglycerophosphate (dioctadec-9-enoyl, n-C18 1) => Phosphate + Phosphatidylglycerol (dioctadec-9-enoyl, n-C18 1) | cytosol | - | - | -
Glycerol-3-phosphate acyltransferase (C18 1) | Cis-octadec-9-enoyl-[acyl-carrier protein] (n-C18 1) + Glycerol 3-phosphate => Acyl carrier protein + 1-octadec-9-enoyl-sn-glycerol 3-phosphate | cytosol | - | SGL_RS04070 or SGL_RS09225 | -
Stearoyl-CoA desaturase (delta-12 desaturase) | 2 H+ + O2 + Cis-octadec-9-enoyl-[acyl-carrier protein] (n-C18 1) + 2 Reduced ferredoxin => 2 H2O + Linoleoyl-ACP (n-C18 2ACP) + 2 Oxidized ferredoxin | cytosol | - | SGL_RS10130 | -
1-octadec-enoyl-sn-glycerol 3-phosphate O-acyltransferase (n-C18 2) | 1-octadec-9-12-dienoyl-sn-glycerol 3-phosphate + Linoleoyl-ACP (n-C18 2ACP) => Acyl carrier protein + 1,2-dioctadec-9-12-dienoyl-sn-glycerol 3-phosphate | cytosol | - | SGL_RS12400 | -
CDP-diacylglycerol synthetase (n-C18 2) | H+ + 1,2-dioctadec-9-12-dienoyl-sn-glycerol 3-phosphate + CTP C9H12N3O14P3 => Diphosphate + CDP-1,2-dioctadec-9-12-dienoylglycerol | cytosol | - | SGL_RS07110 | -
Phosphatidylglycerol synthase (n-C18 2) | CDP-1,2-dioctadec-9-12-dienoylglycerol + Glycerol 3-phosphate => H+ + CMP C9H12N3O8P + Phosphatidylglycerophosphate (dioctadec-9-12-dienoyl, n-C18 2) | cytosol | - | SGL_RS11680 | -
Phosphatidylglycerol phosphate phosphatase (n-C18 2) | H2O + Phosphatidylglycerophosphate (dioctadec-9-12-dienoyl, n-C18 2) => Phosphate + Phosphatidylglycerol (dioctadec-9-12-dienoyl, n-C18 2) | cytosol | - | - | -
Glycerol-3-phosphate acyltransferase (C18 2) | Linoleoyl-ACP (n-C18 2ACP) + Glycerol 3-phosphate => Acyl carrier protein + 1-octadec-9-12-dienoyl-sn-glycerol 3-phosphate | cytosol | - | SGL_RS04070 or SGL_RS09225 | -
Stearoyl-CoA desaturase (delta-15 desaturase) | 2 H+ + O2 + Linoleoyl-ACP (n-C18 2ACP) + 2 Reduced ferredoxin => 2 H2O + 2 Oxidized ferredoxin + A-lineloyl-ACP (n-C18 3ACP) | cytosol | - | SGL_RS10825 | -
1-octadec-enoyl-sn-glycerol 3-phosphate O-acyltransferase (n-C18 3) | 1-octadec-9-12-15-trienoyl-sn-glycerol 3-phosphate + A-lineloyl-ACP (n-C18 3ACP) => Acyl carrier protein + 1,2-dioctadec-9-12-15-trienoyl-sn-glycerol 3-phosphate | cytosol | - | SGL_RS12400 | -
CDP-diacylglycerol synthetase (n-C18 3) | H+ + 1,2-dioctadec-9-12-15-trienoyl-sn-glycerol 3-phosphate + CTP C9H12N3O14P3 => Diphosphate + CDP-1,2-dioctadec-9-12-15-trienoylglycerol | cytosol | - | SGL_RS07110 | -
Phosphatidylglycerol synthase (n-C18 3) | CDP-1,2-dioctadec-9-12-15-trienoylglycerol + Glycerol 3-phosphate => H+ + CMP C9H12N3O8P + Phosphatidylglycerophosphate (dioctadec-9-12-15-trienoyl, n-C18 3) | cytosol | - | SGL_RS11680 | -
Phosphatidylglycerol phosphate phosphatase (n-C18 3) | H2O + Phosphatidylglycerophosphate (dioctadec-9-12-15-trienoyl, n-C18 3) => Phosphate + Phosphatidylglycerol (dioctadec-9-12-15-trienoyl, n-C18 3) | cytosol | - | - | -
Glycerol-3-phosphate acyltransferase (C18 3) | A-lineloyl-ACP (n-C18 3ACP) + Glycerol 3-phosphate => Acyl carrier protein + 1-octadec-9-12-15-trienoyl-sn-glycerol 3-phosphate | cytosol | - | SGL_RS04070 or SGL_RS09225 | -
Stearoyl-CoA desaturase (delta-6 desaturase) | 2 H+ + O2 + 2 Reduced ferredoxin + A-lineloyl-ACP (n-C18 3ACP) => 2 H2O + OctadecatetraenoilACP + 2 Oxidized ferredoxin | cytosol | - | SGL_RS11885 | -
1-octadec-enoyl-sn-glycerol 3-phosphate O-acyltransferase (n-C18 4) | 1-octadec-6-9-12-15-tetraenoyl-sn-glycerol 3-phosphate + OctadecatetraenoilACP => Acyl carrier protein + 1,2-dioctadec-6-9-12-15-tetraenoyl-sn-glycerol 3-phosphate | cytosol | - | SGL_RS12400 | -
CDP-diacylglycerol synthetase (n-C18 4) | H+ + 1,2-dioctadec-6-9-12-15-tetraenoyl-sn-glycerol 3-phosphate + CTP C9H12N3O14P3 => Diphosphate + CDP-1,2-dioctadec-6-9-12-15-tetraenoylglycerol | cytosol | - | SGL_RS07110 | -
Phosphatidylglycerol synthase (n-C18 4) | CDP-1,2-dioctadec-6-9-12-15-tetraenoylglycerol + Glycerol 3-phosphate => H+ + CMP C9H12N3O8P + Phosphatidylglycerophosphate (dioctadec-6-9-12-15-tetraenoyl, n-C18 4) | cytosol | - | SGL_RS11680 | -
Phosphatidylglycerol phosphate phosphatase (n-C18 4) | H2O + Phosphatidylglycerophosphate (dioctadec-6-9-12-15-tetraenoyl, n-C18 4) => Phosphate + Phosphatidylglycerol (dioctadec-6-9-12-15-tetraenoyl, n-C18 4) | cytosol | - | - | -
Glycerol-3-phosphate acyltransferase (C18 3) | OctadecatetraenoilACP + Glycerol 3-phosphate => Acyl carrier protein + 1-octadec-6-9-12-15-tetraenoyl-sn-glycerol 3-phosphate | cytosol | - | SGL_RS04070 or SGL_RS09225 | -
Stearoyl-CoA desaturase (delta-6 desaturase) | 2 H+ + O2 + Linoleoyl-ACP (n-C18 2ACP) + 2 Reduced ferredoxin => 2 H2O + G-linolenoilACP + 2 Oxidized ferredoxin | cytosol | - | SGL_RS11885 | -
1-octadec-enoyl-sn-glycerol 3-phosphate O-acyltransferase (n-C18 3) | 1-octadec-6-9-12trienoyl-sn-glycerol 3-phosphate + G-linolenoilACP => Acyl carrier protein + 1,2-dioctadec-6-9-12-trienoyl-sn-glycerol 3-phosphate | cytosol | - | SGL_RS12400 | -
CDP-diacylglycerol synthetase (n-C18 3) | H+ + 1,2-dioctadec-6-9-12-trienoyl-sn-glycerol 3-phosphate + CTP C9H12N3O14P3 => Diphosphate + CDP-1,2-dioctadec-6-9-12-trienoylglycerol | cytosol | - | SGL_RS07110 | -
Phosphatidylglycerol synthase (n-C18 3) | CDP-1,2-dioctadec-6-9-12-trienoylglycerol + Glycerol 3-phosphate => H+ + CMP C9H12N3O8P + Phosphatidylglycerophosphate (dioctadec-6-9-12-trienoyl, n-C18 3) | cytosol | - | SGL_RS11680 | -
Phosphatidylglycerol phosphate phosphatase (n-C18 3) | H2O + Phosphatidylglycerophosphate (dioctadec-6-9-12-trienoyl, n-C18 3) => Phosphate + Phosphatidylglycerol (dioctadec-6-9-12-trienoyl, n-C18 3) | cytosol | - | - | -
Glycerol-3-phosphate acyltransferase (C18 4) | G-linolenoilACP + Glycerol 3-phosphate => Acyl carrier protein + 1-octadec-6-9-12trienoyl-sn-glycerol 3-phosphate | cytosol | - | SGL_RS04070 or SGL_RS09225 | -